Transport, Outer Membrane Porin in an organism or community that the file does not name (part 2 of 2)
Subsystem of P1_G3 (Mvgnu/glyclact), a genome-scale metabolic model of an organism or community that the file does not name. It holds 287 reactions and 10 genes.
The model file names no subsystems; reactions are grouped by the subsystem or pathway that their identifiers have in BiGG, VMH, KEGG or MetaCyc, so a group may be only a fragment of its pathway.

142. Glyceraldehyde transport via diffusion (extracellular to periplasm) (GLYALDtex)
   D-Glyceraldehyde [extracellular space] ⇌ D-Glyceraldehyde [periplasm]
   Genes: IHANNKHC_00311 or IHANNKHC_02286 or IHANNKHC_02704

143. Glycine betaine transport via diffusion (extracellular to periplasm) (GLYBtex)
   Glycine betaine [extracellular space] ⇌ Glycine betaine [periplasm]
   Genes: IHANNKHC_00311 or IHANNKHC_02286 or IHANNKHC_02704

144. Glycerol-2-phosphate transport via diffusion (extracellular to periplasm) (GLYC2Ptex)
   Glycerol 2-phosphate [extracellular space] ⇌ Glycerol 2-phosphate [periplasm]
   Genes: IHANNKHC_00311 or IHANNKHC_02286 or IHANNKHC_02704

145. Glycerol-3-phosphate transport via diffusion (extracellular to periplasm) (GLYC3Ptex)
   Glycerol 3-phosphate [extracellular space] ⇌ Glycerol 3-phosphate [periplasm]
   Genes: IHANNKHC_00311 or IHANNKHC_02286 or IHANNKHC_02704

146. D-glycerate transport via diffusion (extracellular to periplasm) (GLYCAtex)
   (R)-Glycerate [extracellular space] ⇌ (R)-Glycerate [periplasm]
   Genes: IHANNKHC_00311 or IHANNKHC_02286 or IHANNKHC_02704

147. Glycolate transport via diffusion (extracellular to periplasm) (GLYCLTtex)
   Glycolate [extracellular space] ⇌ Glycolate [periplasm]
   Genes: IHANNKHC_00311 or IHANNKHC_02286 or IHANNKHC_02704

148. Glycerol transport via diffusion (extracellular to periplasm) (GLYCtex)
   Glycerol [extracellular space] ⇌ Glycerol [periplasm]
   Genes: IHANNKHC_00311 or IHANNKHC_00524 or IHANNKHC_02286 or IHANNKHC_02704 or IHANNKHC_02841

149. Glycine transport via diffusion (extracellular to periplasm) (GLYtex)
   Glycine [extracellular space] ⇌ Glycine [periplasm]
   Genes: IHANNKHC_00311 or IHANNKHC_02286 or IHANNKHC_02704

150. GMP transport via diffusion (extracellular to periplasm) (GMPtex)
   GMP [extracellular space] ⇌ GMP [periplasm]
   Genes: IHANNKHC_00311 or IHANNKHC_02286 or IHANNKHC_02704

151. Guanosine transport via diffusion (extracellular to periplasm) (GSNtex)
   Guanosine [extracellular space] ⇌ Guanosine [periplasm]
   Genes: IHANNKHC_00311 or IHANNKHC_02286 or IHANNKHC_02704

152. Glutathione transport via diffusion (extracellular to periplasm) (GTHRDtex)
   Reduced glutathione [extracellular space] ⇌ Reduced glutathione [periplasm]
   Genes: IHANNKHC_00311 or IHANNKHC_02286 or IHANNKHC_02704

153. GTP transport via diffusion (extracellular to periplasm) (GTPtex)
   GTP [extracellular space] ⇌ GTP [periplasm]
   Genes: IHANNKHC_00311 or IHANNKHC_02286 or IHANNKHC_02704

154. Hydrogen peroxide transport via diffusion (external) (H2O2tex)
   Hydrogen peroxide [extracellular space] ⇌ Hydrogen peroxide [periplasm]
   Genes: IHANNKHC_00311 or IHANNKHC_02286 or IHANNKHC_02704 (can also be spontaneous)

155. H2O transport via diffusion (extracellular to periplasm) (H2Otex)
   H2O [extracellular space] ⇌ H2O [periplasm]
   Genes: IHANNKHC_00311 or IHANNKHC_02286 or IHANNKHC_02704 or IHANNKHC_02724 or IHANNKHC_02841 (can also be spontaneous)

156. H2s transport via diffusion (extracellular to periplasm) (H2Stex)
   Hydrogen sulfide [extracellular space] ⇌ Hydrogen sulfide [periplasm]
   Genes: IHANNKHC_00311 or IHANNKHC_02286 or IHANNKHC_02704

157. Hydrogen transport via diffusion (extracellular to periplasm) (H2tex)
   Hydrogen [extracellular space] ⇌ Hydrogen [periplasm]
   Genes: IHANNKHC_00311 or IHANNKHC_02286 or IHANNKHC_02704 or IHANNKHC_02841

158. 3-hydroxycinnamic acid transport via diffusion (extracellular to periplasm) (HCINNMtex)
   3-hydroxycinnamic acid [extracellular space] ⇌ 3-hydroxycinnamic acid [periplasm]
   Genes: IHANNKHC_00311 or IHANNKHC_02286 or IHANNKHC_02704

159. Mercury (Hg+2) transport via diffusion (extracellular to periplasm) (HG2tex)
   Mercury charged 2 [extracellular space] ⇌ Mercury charged 2 [periplasm]
   Genes: IHANNKHC_00311 or IHANNKHC_02286 or IHANNKHC_02704

160. L-histidine transport via diffusion (extracellular to periplasm) (HIStex)
   L-Histidine [extracellular space] ⇌ L-Histidine [periplasm]
   Genes: IHANNKHC_00311 or IHANNKHC_02286 or IHANNKHC_02704

161. L-homoserine transport via diffusion (extracellular to periplasm) (HOMtex)
   L-Homoserine [extracellular space] ⇌ L-Homoserine [periplasm]
   Genes: IHANNKHC_00311 or IHANNKHC_02286 or IHANNKHC_02704

162. 3-(3-hydroxyphenyl)propionate transport via diffusion (extracellular to periplasm) (HPPPNtex)
   3-(3-hydroxy-phenyl)propionate [extracellular space] ⇌ 3-(3-hydroxy-phenyl)propionate [periplasm]
   Genes: IHANNKHC_00311 or IHANNKHC_02286 or IHANNKHC_02704

163. Hexanoate transport via diffusion (extracellular to periplasm) (HXAtex)
   Hexanoate (n-C6:0) [extracellular space] ⇌ Hexanoate (n-C6:0) [periplasm]
   Genes: IHANNKHC_00311 or IHANNKHC_02286 or IHANNKHC_02704

164. Hypoxanthine transport via diffusion (extracellular to periplasm) (HYXNtex)
   Hypoxanthine [extracellular space] ⇌ Hypoxanthine [periplasm]
   Genes: IHANNKHC_00311 or IHANNKHC_02286 or IHANNKHC_02704 or IHANNKHC_02841

165. Proton transport via diffusion (extracellular to periplasm) (Htex)
   H+ [extracellular space] ⇌ H+ [periplasm]
   Genes: IHANNKHC_00311 or IHANNKHC_02286 or IHANNKHC_02704 or IHANNKHC_02841

166. Citrate transport via diffusion extracellular to periplasm (ICITtex)
   Isocitrate [extracellular space] ⇌ Isocitrate [periplasm]
   Genes: IHANNKHC_00311 or IHANNKHC_02286 or IHANNKHC_02704

167. L-idonate transport via diffusion (extracellular to periplasm) (IDONtex)
   L-Idonate [extracellular space] ⇌ L-Idonate [periplasm]
   Genes: IHANNKHC_00311 or IHANNKHC_02286 or IHANNKHC_02704

168. L-isoleucine transport via diffusion (extracellular to periplasm) (ILEtex)
   L-Isoleucine [extracellular space] ⇌ L-Isoleucine [periplasm]
   Genes: IHANNKHC_00311 or IHANNKHC_02286 or IHANNKHC_02704 or IHANNKHC_02841

169. IMP transport via diffusion (extracellular to periplasm) (IMPtex)
   IMP [extracellular space] ⇌ IMP [periplasm]
   Genes: IHANNKHC_00311 or IHANNKHC_02286 or IHANNKHC_02704

170. Indole transport via diffusion (extracellular to periplasm) (INDOLEtex)
   Indole [extracellular space] ⇌ Indole [periplasm]
   Genes: IHANNKHC_00311 or IHANNKHC_02286 or IHANNKHC_02704

171. Inositol transport via diffusion (extracellular to periplasm) (INSTtex)
   Myo-Inositol [extracellular space] ⇌ Myo-Inositol [periplasm]
   Genes: IHANNKHC_00311 or IHANNKHC_02286 or IHANNKHC_02704

172. Isethionate transport via diffusion (extracellular to periplasm) (ISETACtex)
   Isethionic acid [extracellular space] ⇌ Isethionic acid [periplasm]
   Genes: IHANNKHC_00311 or IHANNKHC_02286 or IHANNKHC_02704 or IHANNKHC_02841

173. Potassium transport via diffusion (extracellular to periplasm) (Ktex)
   Potassium [extracellular space] ⇌ Potassium [periplasm]
   Genes: IHANNKHC_00311 or IHANNKHC_02286 or IHANNKHC_02704 or IHANNKHC_02841

174. L-alanyl-D-glutamate transport via diffusion (extracellular to periplasm) (LALADGLUtex)
   L-alanine-D-glutamate [extracellular space] ⇌ L-alanine-D-glutamate [periplasm]
   Genes: IHANNKHC_00311 or IHANNKHC_02286

175. L-alanyl-L-glutamate transport via diffusion (extracellular to periplasm) (LALALGLUtex)
   L-alanine-L-glutamate [extracellular space] ⇌ L-alanine-L-glutamate [periplasm]
   Genes: IHANNKHC_00311 or IHANNKHC_02286

176. Lactose transport via diffusion (extracellular to periplasm) (LCTStex)
   Lactose [extracellular space] ⇌ Lactose [periplasm]
   Genes: IHANNKHC_00311 or IHANNKHC_02286 or IHANNKHC_02704

177. L-leucine transport via diffusion (extracellular to periplasm) (LEUtex)
   L-Leucine [extracellular space] ⇌ L-Leucine [periplasm]
   Genes: IHANNKHC_00311 or IHANNKHC_02286 or IHANNKHC_02704 or IHANNKHC_02841

178. Lipoate transport via diffusion (extracellular to periplasm) (LIPOtex)
   Lipoate [extracellular space] ⇌ Lipoate [periplasm]
   Genes: IHANNKHC_00311 or IHANNKHC_02286

179. L-lysine transport via diffusion (extracellular to periplasm) (LYStex)
   L-Lysine [extracellular space] ⇌ L-Lysine [periplasm]
   Genes: IHANNKHC_00311 or IHANNKHC_00855 or IHANNKHC_02286 or IHANNKHC_02704 or IHANNKHC_02841

180. L-Lyxose transport via diffusion (extracellular to periplasm) (LYXtex)
   L-Lyxose [extracellular space] ⇌ L-Lyxose [periplasm]
   Genes: IHANNKHC_00311 or IHANNKHC_02286 or IHANNKHC_02704

181. L-lactate transport via diffusion (extracellular to periplasm) (L_LACtex)
   L-Lactate [extracellular space] ⇌ L-Lactate [periplasm]
   Genes: IHANNKHC_00311 or IHANNKHC_02286 or IHANNKHC_02704

182. D-Malate transport via diffusion (extracellular to periplasm) (MALDtex)
   D-Malate [extracellular space] ⇌ D-Malate [periplasm]
   Genes: IHANNKHC_00311 or IHANNKHC_02286 or IHANNKHC_02704

183. Malate transport via diffusion (extracellular to periplasm) (MALtex)
   L-Malate [extracellular space] ⇌ L-Malate [periplasm]
   Genes: IHANNKHC_00311 or IHANNKHC_02286 or IHANNKHC_02704

184. Mannose 6-phosphate transport via diffusion (extracellular to periplasm) (MAN6Ptex)
   D-Mannose 6-phosphate [extracellular space] ⇌ D-Mannose 6-phosphate [periplasm]
   Genes: IHANNKHC_00311 or IHANNKHC_02286 or IHANNKHC_02704

185. 2-O-alpha-mannosyl-D-glycerate transport via diffusion (extracellular to periplasm) (MANGLYCtex)
   2(alpha-D-Mannosyl)-D-glycerate [extracellular space] ⇌ 2(alpha-D-Mannosyl)-D-glycerate [periplasm]
   Genes: IHANNKHC_00311 or IHANNKHC_02286 or IHANNKHC_02704

186. D-mannose transport via diffusion (extracellular to periplasm) (MANtex)
   D-Mannose [extracellular space] ⇌ D-Mannose [periplasm]
   Genes: IHANNKHC_00311 or IHANNKHC_02286 or IHANNKHC_02704

187. Melibiose transport via diffusion (extracellular to periplasm) (MELIBtex)
   Melibiose [extracellular space] ⇌ Melibiose [periplasm]
   Genes: IHANNKHC_00311 or IHANNKHC_02286 or IHANNKHC_02704

188. Methanol transport via diffusion (extracellular to periplasm) (MEOHtex)
   Methanol [extracellular space] ⇌ Methanol [periplasm]
   Genes: IHANNKHC_00311 or IHANNKHC_02286 or IHANNKHC_02841 (can also be spontaneous)

189. D-methionine transport via diffusion (extracellular to periplasm) (METDtex)
   D-Methionine [extracellular space] ⇌ D-Methionine [periplasm]
   Genes: IHANNKHC_00311 or IHANNKHC_02286 or IHANNKHC_02704

190. L-methionine S-oxide diffusion (extracellular) (METSOX1tex)
   L-Methionine Sulfoxide [extracellular space] ⇌ L-Methionine Sulfoxide [periplasm]
   Genes: IHANNKHC_00311 or IHANNKHC_02286 or IHANNKHC_02704

191. L-methionine R-oxide diffusion (extracellular) (METSOX2tex)
   L-methionine-R-sulfoxide [extracellular space] ⇌ L-methionine-R-sulfoxide [periplasm]
   Genes: IHANNKHC_00311 or IHANNKHC_02286 or IHANNKHC_02704

192. L-methionine transport via diffusion (extracellular to periplasm) (METtex)
   L-Methionine [extracellular space] ⇌ L-Methionine [periplasm]
   Genes: IHANNKHC_00311 or IHANNKHC_02286 or IHANNKHC_02704

193. Magnesium (Mg+2) transport via diffusion (extracellular to periplasm) (MG2tex)
   Magnesium [extracellular space] ⇌ Magnesium [periplasm]
   Genes: IHANNKHC_00311 or IHANNKHC_02286 or IHANNKHC_02704 or IHANNKHC_02841

194. S-methyl-L-methionine transport via diffusion (extracellular to periplasm) (MMETtex)
   S-Methyl-L-methionine [extracellular space] ⇌ S-Methyl-L-methionine [periplasm]
   Genes: IHANNKHC_00311 or IHANNKHC_02286 or IHANNKHC_02704

195. Mannitol transport via diffusion (extracellular to periplasm) (MNLtex)
   D-Mannitol [extracellular space] ⇌ D-Mannitol [periplasm]
   Genes: IHANNKHC_00311 or IHANNKHC_02286 or IHANNKHC_02704

196. Manganese (Mn+2) transport via diffusion (extracellular to periplasm) (MNtex)
   Manganese [extracellular space] ⇌ Manganese [periplasm]
   Genes: IHANNKHC_00311 or IHANNKHC_02286 or IHANNKHC_02704 or IHANNKHC_02841

197. Molybdate transport via diffusion (extracellular to periplasm) (MOBDtex)
   Molybdate [extracellular space] ⇌ Molybdate [periplasm]
   Genes: IHANNKHC_00311 or IHANNKHC_02286 or IHANNKHC_02704 or IHANNKHC_02841

198. Methanesulfonate transport via diffusion (extracellular to periplasm) (MSO3tex)
   Methanesulfonate [extracellular space] ⇌ Methanesulfonate [periplasm]
   Genes: IHANNKHC_00311 or IHANNKHC_02286 or IHANNKHC_02704 or IHANNKHC_02841

199. Nitrious oxide transport via diffusion (extracellular to periplasm) (N2Otex)
   Nitrous oxide [extracellular space] ⇌ Nitrous oxide [periplasm]
   Genes: IHANNKHC_00311 or IHANNKHC_02286 or IHANNKHC_02704

200. Nicotinic acid transport via diffusion (extracellular to periplasm) (NACtex)
   Nicotinate [extracellular space] ⇌ Nicotinate [periplasm]
   Genes: IHANNKHC_00311 or IHANNKHC_02286 or IHANNKHC_02704

201. Sodium transport via diffusion (extracellular to periplasm) (NAtex)
   Sodium [extracellular space] ⇌ Sodium [periplasm]
   Genes: IHANNKHC_00311 or IHANNKHC_02286 or IHANNKHC_02704 or IHANNKHC_02841

202. Ammonia transport via diffusion (extracellular to periplasm) (NH4tex)
   Ammonium [extracellular space] ⇌ Ammonium [periplasm]
   Genes: IHANNKHC_00311 or IHANNKHC_02286 or IHANNKHC_02704 or IHANNKHC_02841 (can also be spontaneous)

203. Nickel transport via diffusion (extracellular to periplasm) (NI2tex)
   Nickel [extracellular space] ⇌ Nickel [periplasm]
   Genes: IHANNKHC_00311 or IHANNKHC_02286 or IHANNKHC_02704 or IHANNKHC_02841

204. NMN transport via diffusion (extracellular to periplasm) (NMNtex)
   NMN [extracellular space] ⇌ NMN [periplasm]
   Genes: IHANNKHC_00311 or IHANNKHC_02286 or IHANNKHC_02704

205. Nitrite transport via diffusion (extracellular to periplasm) (NO2tex)
   Nitrite [extracellular space] ⇌ Nitrite [periplasm]
   Genes: IHANNKHC_00311 or IHANNKHC_02286 or IHANNKHC_02704 or IHANNKHC_02841

206. Nitrate transport via diffusion (extracellular to periplasm) (NO3tex)
   Nitrate [extracellular space] ⇌ Nitrate [periplasm]
   Genes: IHANNKHC_00311 or IHANNKHC_02286 or IHANNKHC_02704 or IHANNKHC_02841

207. Nitric oxide transport via diffusion (extracellular to periplasm) (NOtex)
   Nitric oxide [extracellular space] ⇌ Nitric oxide [periplasm]
   Genes: IHANNKHC_00311 or IHANNKHC_02286 or IHANNKHC_02704

208. Superoxide anion transport via diffusion (extracellular to periplasm) (O2Stex)
   Superoxide anion [extracellular space] ⇌ Superoxide anion [periplasm]
   Genes: IHANNKHC_00311 or IHANNKHC_02286 or IHANNKHC_02704

209. Oxygen transport via diffusion (extracellular to periplasm) (O2tex)
   O2 [extracellular space] ⇌ O2 [periplasm]
   Genes: IHANNKHC_00311 or IHANNKHC_02286 or IHANNKHC_02704 (can also be spontaneous)

210. Oxaloacetate transport via diffusion extracellular to periplasm (OAAtex), EC 5.3.2.2
   Oxaloacetate [extracellular space] ⇌ Oxaloacetate [periplasm]
   Genes: IHANNKHC_00311 or IHANNKHC_02286 or IHANNKHC_02704

211. Octanoate transport via diffusion (extracellular to periplasm) (OCTAtex)
   Octanoate (n-C8:0) [extracellular space] ⇌ Octanoate (n-C8:0) [periplasm]
   Genes: IHANNKHC_00311 or IHANNKHC_02286 or IHANNKHC_02704

212. Ornithine transport via diffusion (extracellular to periplasm) (ORNtex)
   Ornithine [extracellular space] ⇌ Ornithine [periplasm]
   Genes: IHANNKHC_00311 or IHANNKHC_02286 or IHANNKHC_02704

213. Orotate transport via diffusion (extracellular to periplasm) (OROTtex)
   Orotate [extracellular space] ⇌ Orotate [periplasm]
   Genes: IHANNKHC_00311 or IHANNKHC_02286 or IHANNKHC_02704

214. Phenethylacetaldehyde transport via diffusion (extracellular to periplasm) (PACALDtex)
   Phenylacetaldehyde [extracellular space] ⇌ Phenylacetaldehyde [periplasm]
   Genes: IHANNKHC_00311 or IHANNKHC_02286 or IHANNKHC_02704

215. Phenethylamine transport via diffusion (extracellular to periplasm) (PEAMNtex)
   Phenethylamine [extracellular space] ⇌ Phenethylamine [periplasm]
   Genes: IHANNKHC_00311 or IHANNKHC_02286 or IHANNKHC_02704

216. Phosphoenolpyruvate transport via diffusion extracellular to periplasm (PEPtex)
   Phosphoenolpyruvate [extracellular space] ⇌ Phosphoenolpyruvate [periplasm]
   Genes: IHANNKHC_00311 or IHANNKHC_02286 or IHANNKHC_02704

217. L-phenylalanine transport via diffusion (extracellular to periplasm) (PHEtex)
   L-Phenylalanine [extracellular space] ⇌ L-Phenylalanine [periplasm]
   Genes: IHANNKHC_00311 or IHANNKHC_02286 or IHANNKHC_02704

218. Phosphate transport via diffusion (extracellular to periplasm) (PItex)
   Phosphate [extracellular space] ⇌ Phosphate [periplasm]
   Genes: IHANNKHC_00311 or IHANNKHC_02286 or IHANNKHC_02704 or IHANNKHC_02841

219. Pantothenate transport via diffusion (extracellular to periplasm) (PNTOtex)
   (R)-Pantothenate [extracellular space] ⇌ (R)-Pantothenate [periplasm]
   Genes: IHANNKHC_00311 or IHANNKHC_02286 or IHANNKHC_02704

220. Propanal transport via diffusion (extracellular to periplasm) (PPALtex)
   Propanal [extracellular space] ⇌ Propanal [periplasm]
   Genes: IHANNKHC_00311 or IHANNKHC_02286 or IHANNKHC_02704

221. Propionate transport via diffusion (PPAtex)
   Propionate (n-C3:0) [extracellular space] ⇌ Propionate (n-C3:0) [periplasm]
   Genes: IHANNKHC_00311 or IHANNKHC_02286 or IHANNKHC_02704 or IHANNKHC_02841

222. 3-phenylpropionate transport via diffusion (extracellular to periplasm) (PPPNtex)
   Phenylpropanoate [extracellular space] ⇌ Phenylpropanoate [periplasm]
   Genes: IHANNKHC_00311 or IHANNKHC_02286 or IHANNKHC_02704

223. Phosphonate transport via diffusion (extracellular to periplasm) (PPTtex)
   Phosphonate [extracellular space] ⇌ Phosphonate [periplasm]
   Genes: IHANNKHC_00311 or IHANNKHC_02286 or IHANNKHC_02704

224. L-Prolinylglycine transport via diffusion (extracellular to periplasm) (PROGLYtex)
   L-Prolinylglycine [extracellular space] ⇌ L-Prolinylglycine [periplasm]
   Genes: IHANNKHC_00311 or IHANNKHC_02286 or IHANNKHC_02704

225. L-proline transport via diffusion (extracellular to periplasm) (PROtex)
   L-Proline [extracellular space] ⇌ L-Proline [periplasm]
   Genes: IHANNKHC_00311 or IHANNKHC_02286 or IHANNKHC_02704

226. Psicoselysine transporter via diffusion (extracellular) (PSCLYStex)
   Psicoselysine [extracellular space] ⇌ Psicoselysine [periplasm]
   Genes: IHANNKHC_00311 or IHANNKHC_02286 or IHANNKHC_02704

227. Phospho-L-serine transport via diffusion (extracellular to periplasm) (PSERtex)
   O-Phospho-L-serine [extracellular space] ⇌ O-Phospho-L-serine [periplasm]
   Genes: IHANNKHC_00311 or IHANNKHC_02286 or IHANNKHC_02704

228. Pseudouridine transport via diffusion (extracellular to periplasm) (PSURItex)
   Pseudouridine [extracellular space] ⇌ Pseudouridine [periplasm]
   Genes: IHANNKHC_00311 or IHANNKHC_02286

229. Putrescine transport via diffusion (extracellular to periplasm) (PTRCtex)
   Putrescine [extracellular space] ⇌ Putrescine [periplasm]
   Genes: IHANNKHC_00311 or IHANNKHC_02286 or IHANNKHC_02704

230. Pyridoxamine transport via diffusion (extracellular) (PYDAMtex)
   Pyridoxamine [extracellular space] ⇌ Pyridoxamine [periplasm]
   Genes: IHANNKHC_00311 or IHANNKHC_02286

231. Pyridoxine transport via diffusion (extracellular) (PYDXNtex)
   Pyridoxine [extracellular space] ⇌ Pyridoxine [periplasm]
   Genes: IHANNKHC_00311 or IHANNKHC_02286

232. Pyridoxal transport via diffusion (extracellular) (PYDXtex)
   Pyridoxal [extracellular space] ⇌ Pyridoxal [periplasm]
   Genes: IHANNKHC_00311 or IHANNKHC_02286

233. Pyruvate transport via diffusion (extracellular to periplasm) (PYRtex)
   Pyruvate [extracellular space] ⇌ Pyruvate [periplasm]
   Genes: IHANNKHC_00311 or IHANNKHC_02286 or IHANNKHC_02704 or IHANNKHC_02841

234. Quinate transport via diffusion (extracellular to periplasm) (QUIN2tex)
   Quinate [extracellular space] ⇌ Quinate [periplasm]
   Genes: IHANNKHC_00311 or IHANNKHC_02286

235. Ribose 5-phosphate transport via diffusion (extracellular to periplasm) (R5Ptex)
   Alpha-D-Ribose 5-phosphate [extracellular space] ⇌ Alpha-D-Ribose 5-phosphate [periplasm]
   Genes: IHANNKHC_00311 or IHANNKHC_02286 or IHANNKHC_02704

236. Raffinose transport transport via diffusion extracellular to periplasm (RAFFtex)
   Raffinose [extracellular space] ⇌ Raffinose [periplasm]
   Genes: IHANNKHC_00311 or IHANNKHC_02286

237. Ribose transport via diffusion (extracellular to periplasm) (RIBtex)
   D-Ribose [extracellular space] ⇌ D-Ribose [periplasm]
   Genes: IHANNKHC_00311 or IHANNKHC_02286 or IHANNKHC_02704

238. L-rhamnose transport via diffusion (extracellular to periplasm) (RMNtex)
   L-Rhamnose [extracellular space] ⇌ L-Rhamnose [periplasm]
   Genes: IHANNKHC_00311 or IHANNKHC_02286 or IHANNKHC_02704

239. Salmochelin SX via diffusion extracellular to periplasm (SALCHSXtex)
   Salmochelin-SX [extracellular space] ⇌ Salmochelin-SX [periplasm]
   Genes: IHANNKHC_00311 or IHANNKHC_02286 or IHANNKHC_02704

240. D-sorbitol transport via diffusion (extracellular to periplasm) (SBTtex)
   D-Sorbitol [extracellular space] ⇌ D-Sorbitol [periplasm]
   Genes: IHANNKHC_00311 or IHANNKHC_02286 or IHANNKHC_02704

241. Selenate transport via diffusion (extracellular to periplasm) (SELtex)
   Selenate [extracellular space] ⇌ Selenate [periplasm]
   Genes: IHANNKHC_00311 or IHANNKHC_02286

242. L-serine transport via diffusion (extracellular to periplasm) (SERtex)
   L-Serine [extracellular space] ⇌ L-Serine [periplasm]
   Genes: IHANNKHC_00311 or IHANNKHC_02286 or IHANNKHC_02704

243. Shikimate transport via diffusion (extracellular to periplasm) (SKMtex)
   Shikimate [extracellular space] ⇌ Shikimate [periplasm]
   Genes: IHANNKHC_00311 or IHANNKHC_02286 or IHANNKHC_02704

244. Selenite transport via diffusion (extracellular to periplasm) (SLNTtex)
   Selenite [extracellular space] ⇌ Selenite [periplasm]
   Genes: IHANNKHC_00311 or IHANNKHC_02286

245. Sulfite transport via diffusion (extracellular to periplasm) (SO3tex)
   Sulfite [extracellular space] ⇌ Sulfite [periplasm]
   Genes: IHANNKHC_00311 or IHANNKHC_02286 or IHANNKHC_02704 or IHANNKHC_02841

246. Sulfate transport via diffusion (extracellular to periplasm) (SO4tex)
   Sulfate [extracellular space] ⇌ Sulfate [periplasm]
   Genes: IHANNKHC_00311 or IHANNKHC_02286 or IHANNKHC_02704 or IHANNKHC_02841

247. Spermidine transport via diffusion (extracellular to periplasm) (SPMDtex)
   Spermidine [extracellular space] ⇌ Spermidine [periplasm]
   Genes: IHANNKHC_00311 or IHANNKHC_02286 or IHANNKHC_02704

248. Succinate transport via diffusion (extracellular to periplasm) (SUCCtex)
   Succinate [extracellular space] ⇌ Succinate [periplasm]
   Genes: IHANNKHC_00311 or IHANNKHC_02286 or IHANNKHC_02704

249. Sucrose transport transport via diffusion (extracellular to periplasm) (SUCRtex)
   Sucrose [extracellular space] ⇌ Sucrose [periplasm]
   Genes: IHANNKHC_00311 or IHANNKHC_01613 or IHANNKHC_02286 or IHANNKHC_02704

250. Sucrose transport via permease (SUCtpp)
   Sucrose [periplasm] → Sucrose [cytosol]
   Genes: IHANNKHC_03179

251. Sulfoaceate transport via diffusion (extracellular to periplasm) (SULFACtex)
   Sulfoacetate [extracellular space] ⇌ Sulfoacetate [periplasm]
   Genes: IHANNKHC_00311 or IHANNKHC_02286 or IHANNKHC_02704 or IHANNKHC_02841

252. D Tagatose transport via diffusion extracellular to periplasm (TAGtex)
   D-Tagatose [extracellular space] ⇌ D-Tagatose [periplasm]
   Genes: IHANNKHC_00311 or IHANNKHC_02286 or IHANNKHC_02704

253. D-tartrate transport via diffusion (extracellular to periplasm) (TARTRDtex)
   D-tartrate [extracellular space] ⇌ D-tartrate [periplasm]
   Genes: IHANNKHC_00311 or IHANNKHC_02286 or IHANNKHC_02704

254. Tartrate transport via diffusion (extracellular to periplasm) (TARTRtex)
   L-tartrate [extracellular space] ⇌ L-tartrate [periplasm]
   Genes: IHANNKHC_00311 or IHANNKHC_02286 or IHANNKHC_02704

255. Taurine transport via diffusion (extracellular to periplasm) (TAURtex)
   Taurine [extracellular space] ⇌ Taurine [periplasm]
   Genes: IHANNKHC_00311 or IHANNKHC_02286 or IHANNKHC_02704 or IHANNKHC_02841

256. Thiocyanate transport via diffusion (extracellular to periplasm) (TCYNTtex)
   Thiocyanate [extracellular space] ⇌ Thiocyanate [periplasm]
   Genes: IHANNKHC_00311 or IHANNKHC_02286 or IHANNKHC_02704

257. Tetrathionate transport via diffusion extracellular to periplasm (TETtex)
   Tetrathionate [extracellular space] ⇌ Tetrathionate [periplasm]
   Genes: IHANNKHC_00311 or IHANNKHC_02286 or IHANNKHC_02704

258. Thymidine transport via diffusion (extracellular to periplasm) (THMDtex)
   Thymidine [extracellular space] ⇌ Thymidine [periplasm]
   Genes: IHANNKHC_00311 or IHANNKHC_02286 or IHANNKHC_02704

259. Thiamine transport via diffusion (extracellular to periplasm) (THMtex)
   Thiamin [extracellular space] ⇌ Thiamin [periplasm]
   Genes: IHANNKHC_00311 or IHANNKHC_02286 or IHANNKHC_02704

260. Phospho-L-threonine transport via diffusion (extracellular to periplasm) (THRPtex)
   L-Threonine O-3-phosphate [extracellular space] ⇌ L-Threonine O-3-phosphate [periplasm]
   Genes: IHANNKHC_00311 or IHANNKHC_02286 or IHANNKHC_02704

261. L-threonine transport via diffusion (extracellular to periplasm) (THRtex)
   L-Threonine [extracellular space] ⇌ L-Threonine [periplasm]
   Genes: IHANNKHC_00311 or IHANNKHC_02286 or IHANNKHC_02704

262. Thymine transport via diffusion (extracellular to periplasm) (THYMtex)
   Thymine [extracellular space] ⇌ Thymine [periplasm]
   Genes: IHANNKHC_00311 or IHANNKHC_02286 or IHANNKHC_02704

263. Trimethylamine N-oxide transport via diffusion (extracellular to periplasm) (TMAOtex)
   Trimethylamine N-oxide [extracellular space] ⇌ Trimethylamine N-oxide [periplasm]
   Genes: IHANNKHC_00311 or IHANNKHC_02286 or IHANNKHC_02704

264. Trimethylamine transport via diffusion (extracellular to periplasm) (TMAtex)
   Trimethylamine [extracellular space] ⇌ Trimethylamine [periplasm]
   Genes: IHANNKHC_00311 or IHANNKHC_02286 or IHANNKHC_02704

265. Trehalose transport via diffusion (extracellular to periplasm) (TREtex)
   Trehalose [extracellular space] ⇌ Trehalose [periplasm]
   Genes: IHANNKHC_00311 or IHANNKHC_02286 or IHANNKHC_02704

266. L-tryptophan transport via diffusion (extracellular to periplasm) (TRPtex)
   L-Tryptophan [extracellular space] ⇌ L-Tryptophan [periplasm]
   Genes: IHANNKHC_00311 or IHANNKHC_02286 or IHANNKHC_02704

267. Thiosulfate transport via diffusion (extracellular to periplasm) (TSULtex)
   Thiosulfate [extracellular space] ⇌ Thiosulfate [periplasm]
   Genes: IHANNKHC_00311 or IHANNKHC_02286 or IHANNKHC_02704 or IHANNKHC_02841

268. Tetracycline transport via diffusion (extracellular to periplasm) (TTRCYCtex)
   Tetracycline [extracellular space] ⇌ Tetracycline [periplasm]
   Genes: IHANNKHC_00311 or IHANNKHC_02286

269. Tyramine transport via diffusion (extracellular to periplasm) (TYMtex)
   Tyramine [extracellular space] ⇌ Tyramine [periplasm]
   Genes: IHANNKHC_00311 or IHANNKHC_02286 or IHANNKHC_02704

270. Phopho-L-tyrosine transport via diffusion (extracellular to periplasm) (TYRPtex)
   Phosphotyrosine [extracellular space] ⇌ Phosphotyrosine [periplasm]
   Genes: IHANNKHC_00311 or IHANNKHC_02286 or IHANNKHC_02704

271. L-tyrosine transport via diffusion (extracellular to periplasm) (TYRtex)
   L-Tyrosine [extracellular space] ⇌ L-Tyrosine [periplasm]
   Genes: IHANNKHC_00311 or IHANNKHC_02286 or IHANNKHC_02704

272. UDP-N-acetyl-D-glucosamine transport via diffusion (extracellular to periplasm) (UACGAMtex)
   UDP-N-acetyl-D-glucosamine [extracellular space] ⇌ UDP-N-acetyl-D-glucosamine [periplasm]
   Genes: IHANNKHC_00311 or IHANNKHC_02286 or IHANNKHC_02704

273. UDP-N-acetyl-D-galactosamine transport via diffusion (extracellular to periplasm) (UDPACGALtex)
   UDP-N-acetyl-D-galactosamine [extracellular space] ⇌ UDP-N-acetyl-D-galactosamine [periplasm]
   Genes: IHANNKHC_00311 or IHANNKHC_02286 or IHANNKHC_02704

274. UDPgalactose transport via diffusion (extracellular to periplasm) (UDPGALtex)
   UDPgalactose [extracellular space] ⇌ UDPgalactose [periplasm]
   Genes: IHANNKHC_00311 or IHANNKHC_02286 or IHANNKHC_02704

275. UDP-D-glucuronate transport via diffusion (extracellular to periplasm) (UDPGLCURtex)
   UDP-D-glucuronate [extracellular space] ⇌ UDP-D-glucuronate [periplasm]
   Genes: IHANNKHC_00311 or IHANNKHC_02286 or IHANNKHC_02704

276. UDPglucose transport via diffusion (extracellular to periplasm) (UDPGtex)
   UDPglucose [extracellular space] ⇌ UDPglucose [periplasm]
   Genes: IHANNKHC_00311 or IHANNKHC_02286 or IHANNKHC_02704

277. UMP transport via diffusion (extracellular to periplasm) (UMPtex)
   UMP [extracellular space] ⇌ UMP [periplasm]
   Genes: IHANNKHC_00311 or IHANNKHC_02286 or IHANNKHC_02704

278. Uric acid transport (URATEtex)
   Urate [extracellular space] ⇌ Urate [periplasm]
   Genes: IHANNKHC_00311 or IHANNKHC_02286

279. Uracil transport via diffusion (extracellular to periplasm) (URAtex)
   Uracil [extracellular space] ⇌ Uracil [periplasm]
   Genes: IHANNKHC_00311 or IHANNKHC_02286 or IHANNKHC_02704

280. Urea transport via diffusion (extracellular to periplasm) (UREAtex)
   Urea [extracellular space] ⇌ Urea [periplasm]
   Genes: IHANNKHC_00311 or IHANNKHC_02286 or IHANNKHC_02704

281. L-valine transport via diffusion (extracellular to periplasm) (VALtex)
   L-Valine [extracellular space] ⇌ L-Valine [periplasm]
   Genes: IHANNKHC_00311 or IHANNKHC_02286 or IHANNKHC_02704 or IHANNKHC_02841

282. Xanthine transport via diffusion (extracellular to periplasm) (XANtex)
   Xanthine [extracellular space] ⇌ Xanthine [periplasm]
   Genes: IHANNKHC_00311 or IHANNKHC_02286 or IHANNKHC_02704

283. XMP transport via diffusion (extracellular to periplasm) (XMPtex)
   Xanthosine 5'-phosphate [extracellular space] ⇌ Xanthosine 5'-phosphate [periplasm]
   Genes: IHANNKHC_00311 or IHANNKHC_02286 or IHANNKHC_02704

284. Xanthosine transport via diffusion (extracellular to periplasm) (XTSNtex)
   Xanthosine [extracellular space] ⇌ Xanthosine [periplasm]
   Genes: IHANNKHC_00311 or IHANNKHC_02286 or IHANNKHC_02704

285. L-xylulose transport via diffusion (extracellular to periplasm) (XYLUtex)
   L-Xylulose [extracellular space] ⇌ L-Xylulose [periplasm]
   Genes: IHANNKHC_00311 or IHANNKHC_02286 or IHANNKHC_02704

286. D-xylose transport via diffusion (extracellular to periplasm) (XYLtex)
   D-Xylose [extracellular space] ⇌ D-Xylose [periplasm]
   Genes: IHANNKHC_00311 or IHANNKHC_02286 or IHANNKHC_02704

287. Zinc (Zn+2) transport via diffusion (extracellular to periplasm) (Zn2tex)
   Zinc [extracellular space] ⇌ Zinc [periplasm]
   Genes: IHANNKHC_00311 or IHANNKHC_02286 or IHANNKHC_02704 or IHANNKHC_02841